AGORA2 Streptococcus agalactiae LMG 15081: Geraniol degradation
Organism: Streptococcus agalactiae LMG 15081
3 reactions and 5 genes.

- H2O + NAD+ + trans-Citral <-> Geranic acid + 2 H+ + NADH in the cytosol. geranial:NAD+ oxidoreductase, encoded by SAG0081_RS116690 or WP_000542446.1.
- 3-Hydroxy-5-methylhex-4-enoyl-CoA + NAD+ <-> 5-Methyl-3-oxo-4-hexenoyl-CoA + H+ + NADH in the cytosol. 3-hydroxy-5-methylhex-4-enoyl-CoA:NAD+ oxidoreductase, encoded by SAG0081_RS111980.
- 3-Hydroxy-3-(4-methylpent-3-en-1-yl)glutaryl-CoA <-> 7-Methyl-3-oxo-6-octenoyl-CoA + Acetate in the cytosol. 3-hydroxy-3-(4-methylpent-3-en-1-yl)glutaryl-CoA acetate-lyase, encoded by WP_000654093.1 or SAG0081_RS118685.